Nitrotoluene degradation in Pseudomonas putida KT2440
Subsystem of RA3 (SystemsBioinformatics/pub-data), a genome-scale metabolic model of Pseudomonas putida KT2440. It holds 4 reactions and 9 genes.

reaction | equation | compartment | EC | gene rule | PMID
R08014: rxn07804 | 2 NADPH + 2 H+ + Trinitrotoluene <=> H2O + 2 NADP+ + 4-Hydroxylamino-2,6-dinitrotoluene | system | 1.-.-.- | PP_0920 or PP_2486 or PP_3173 or PP_2994 or PP_2490 or PP_2432 | -
R08017: rxn07807 | 2 NADH + 2 H+ + Trinitrotoluene <=> H2O + 2 NAD+ + 4-Hydroxylamino-2,6-dinitrotoluene | system | 1.-.-.- | PP_0920 or PP_2486 or PP_3173 or PP_2994 or PP_2490 or PP_2432 | -
R08034: rxn07824 | 2,4-Diamino-6-nitrotoluene <=> 2,4-Diamino-6-hydroxylaminotoluene | system | 1.2.7.1, 1.2.7.4, 1.12.99.6 | PP_2477 or PP_3622 or PP_4234 | -
R08042: rxn07832 | 2 NADH + 2 H+ + Trinitrotoluene <=> H2O + 2 NAD+ + 2-Hydroxylamino-4,6-dinitrotoluene | system | 1.-.-.- | PP_0920 or PP_2486 or PP_3173 or PP_2994 or PP_2490 or PP_2432 | -

Genes: PP_0920, PP_2486, PP_3173, PP_2994, PP_2490, PP_2432, PP_2477, PP_3622, PP_4234